RNA degradation - Mycobacterium intracellulare subsp. intracellulare
KEGG pathway mid03018
Organism: Mycobacterium intracellulare subsp. intracellulare (Prokaryotes > Bacteria > Actinomycetota > Mycobacterium)
The steps and any description are KEGG's general ones. This genome's genes are matched to them by orthology.
Class: Genetic Information Processing > Folding, sorting and degradation

Genes:
* MIP_02526: Ribonuclease G [K08300; EC 3.1.26.12]
* MIP_01721: Enolase [K01689; EC 4.2.1.11]
* MIP_05274: Polyribonucleotide nucleotidyl transferase [K00962; EC 2.7.7.8]
* MIP_02062: Cold-shock DEAD box protein A -like protein [K05592; EC 5.6.2.7]
* MIP_05225: Ribonuclease J [K12574; EC 3.1.-.-]
* MIP_07129: Chaperone protein dnaK [K04043]
* MIP_06972: Chaperonin GroEL [K04077; EC 5.6.1.7]
* MIP_06394: 60 kDa chaperonin 1 [K04077; EC 5.6.1.7]
* MIP_05527: Polyphosphate kinase [K00937; EC 2.7.4.1]
* MIP_07766: CCA-adding enzyme [K00970; EC 2.7.7.19]
